One subsystem of AGORA2 Staphylococcus aureus M1244, a genome-scale metabolic model of Staphylococcus aureus M1244, version 2.01: 3 reactions and 8 genes.

reaction | equation | compartment | EC | gene rule | PMID
Superoxide Dismutase | 2 H+ + 2 superoxide => Hydrogen peroxide + O2 | cytosol | 1.15.1.1 | (WWE_RS16520 or WWE_RS04575) or (WWE_RS16520 or WWE_RS04575) | -
hydrogen peroxide reductase (thioredoxin) | Hydrogen peroxide + Reduced thioredoxin => 2 H2O + Oxidized thioredoxin | cytosol | 1.11.1.7 | WWE_RS12625 or WWE_RS14250 or WWE_RS12595 or WWE_RS05900 or WWE_RS08780 | -
Hydrogen-Peroxide:Hydrogen-Peroxide Oxidoreductase Ec:1.11.1.6 | 2 Hydrogen peroxide => 2 H2O + O2 | cytosol | 1.11.1.6 | WWE_RS15465 | -

Genes: WWE_RS16520, WWE_RS04575, WWE_RS12625, WWE_RS14250, WWE_RS12595, WWE_RS05900, WWE_RS08780, WWE_RS15465

Subsystem: ROS detoxification